One subsystem of Model Exported from COBRA Toolbox (emilpaulitz/PCM), a genome-scale metabolic model of an organism or community that the file does not name: 10 reactions and 8 genes.

1. 6-Phosphogluconolactonase, EC 3.1.1.31
   H2O, water + Glucono-delta-lactone-6-phosphate => H+, proton + 6-Phospho-D-gluconate  (chloroplast)
   Genes: lcl_OU466858.1_prot_CAH2044327.1_675
   Rhea 12556, 12557; KEGG R02035; MetaNetX MNXR188641

2. ATP:D-fructose-6-phosphate 1-phosphotransferase, EC 2.7.1.11
   Adenosine 5-triphosphate + H+, proton + D-Fructose 6-phosphate => Adenosine 5-diphosphate + Fructose 1,6-bisphosphate  (chloroplast)
   Genes: TAV2_LOCUS14818 or lcl_OU466858.1_prot_CAH2043990.1_509 or lcl_OU466860.2_prot_CAH2061511.1_2645
   Rhea 16109, 16110; KEGG R00756; MetaNetX MNXR145952

3. D-Ribose 1,5-phosphomutase, EC 5.4.2.2
   alpha-D-Ribose 1-phosphate <=> 2 H+, proton + D-Ribose 5-phosphate  (chloroplast)
   Genes: At5g51820
   Rhea 18793, 18794; KEGG R01057; MetaNetX MNXR189820

4. 6PG dehydrogenase, EC 1.1.1.44
   NAD+ + 6-Phospho-D-gluconate <=> NADH + CO2, carbon dioxide + Ribulose 5-phosphate  (chloroplast)
   Genes: lcl_OU466858.1_prot_CAH2048302.1_3164
   Rhea 10116, 10117; KEGG R01528; MetaNetX MNXR100389

5. 6PG dehydrogenase, EC 1.1.1.44
   NADP+ + 6-Phospho-D-gluconate <=> NADPH + CO2, carbon dioxide + Ribulose 5-phosphate  (chloroplast)
   Genes: lcl_OU466858.1_prot_CAH2048302.1_3164
   Rhea 10116, 10117; KEGG R01528; MetaNetX MNXR100389

6. D-glyceraldehyde 3-phosphate:NADP+ oxidoreductase, EC 1.2.1.9, 1.2.1.90
   H2O, water + NADP+ + Glyceraldehyde 3-phosphate => NADPH + 2 H+, proton + 3-Phosphoglycerate  (chloroplast)
   Rhea 14669, 14670; KEGG R01058; MetaNetX MNXR147145
   Note: Imported from aragem model, gpr from Uniprot

7. beta-D-glucose:NAD+ 1-oxoreductase, EC 1.1.1.47
   NAD+ + beta-D-Glucose => NADH + H+, proton + D-Glucono-1,5-lactone  (chloroplast)
   Genes: GRMZM2G177077_T01.CDS
   KEGG R01520; MetaNetX MNXR107038
   Note: Evidence and GPR from Uniprot or BRENDA

8. D-glucono-1,5-lactone lactonohydrolase, EC 3.1.1.17
   H2O, water + D-Glucono-1,5-lactone => D-Gluconic acid  (chloroplast)
   Rhea 10440, 10441; KEGG R01519; MetaNetX MNXR147357
   Note: Evidence and GPR from Uniprot or BRENDA

9. ATP:D-gluconate 6-phosphotransferase, EC 2.7.1.12
   Adenosine 5-triphosphate + D-Gluconic acid => Adenosine 5-diphosphate + 2 H+, proton + 6-Phospho-D-gluconate  (chloroplast)
   Genes: Potri.019G048200
   Rhea 19433, 19434; KEGG R01737; MetaNetX MNXR100390
   Note: Evidence and GPR from Uniprot or BRENDA

10. beta-D-glucose:NADP+ 1-oxoreductase, EC 1.1.1.47
   NADP+ + beta-D-Glucose => NADPH + H+, proton + D-Glucono-1,5-lactone  (chloroplast)
   Genes: GRMZM2G177077_T01.CDS
   KEGG R01521; MetaNetX MNXR107039
   Note: Evidence and GPR from Uniprot or BRENDA

Genes: TAV2_LOCUS14818, lcl_OU466858.1_prot_CAH2043990.1_509, lcl_OU466860.2_prot_CAH2061511.1_2645, lcl_OU466858.1_prot_CAH2048302.1_3164, lcl_OU466858.1_prot_CAH2044327.1_675, At5g51820, GRMZM2G177077_T01.CDS, Potri.019G048200

Subsystem: Pentose phosphate pathway